Arginine and proline metabolism in Pseudomonas aeruginosa PABL056
Subsystem of AGORA2 Pseudomonas aeruginosa PABL056, a genome-scale metabolic model of Pseudomonas aeruginosa PABL056, version 2.01. It holds 51 reactions and 94 genes.
Reactions are grouped by the subsystem they have in other AGORA2 strains.

1. trans-4-Hydroxy-L-proline 2-epimerase (4HPROI), EC 5.1.1.8
   trans-4-hydroxy-L-proline <=> cis-4-Hydroxy-D-proline  (cytoplasm)
   Genes: B476_RS0106830 or WP_003137638.1

2. cis-4-Hydroxy-D-proline:oxygen oxidoreductase (deaminating) (4HPROOX), EC 1.4.3.3
   cis-4-Hydroxy-D-proline + O2 => 1-Pyrroline-4-hydroxy-2-carboxylate + Hydrogen peroxide + H+  (cytoplasm)
   Genes: WP_019484701.1 or B476_RS0106835

3. 1-Pyrroline-4-hydroxy-2-carboxylate aminohydrolase (decyclizing) (1P4H2CBXLAH), EC 3.5.4.22
   1-Pyrroline-4-hydroxy-2-carboxylate + H2O + H+ <=> 2,5-Dioxopentanoate + Ammonium  (cytoplasm)
   Genes: B476_RS0101355 or B476_RS0111860

4. 5-deoxyadenosine nuclosidase (5DOAN)
   5-Deoxyadenosine + H2O => 5-deoxyribose + Adenine  (cytoplasm)

5. Trans-aconitate methyltransferase (ACONMT), EC 2.1.1.144
   trans-Aconitate + S-Adenosyl-L-methionine => E-3-carboxy-2-pentenedioate 6-methyl ester + S-Adenosyl-L-homocysteine  (cytoplasm)
   Genes: B476_RS0114805 or WP_003090032.1

6. S-Adenosyl-L-methionine:[myelin-basic-protein]-arginine N-omega methyltransferase (MBPAOMT)
   S-Adenosyl-L-methionine + [Myeline basic protein] L-arginine <=> S-Adenosyl-L-homocysteine + H+ + [Myeline basic protein] N(omega)-methyl-L-arginine  (cytoplasm)
   Genes: WP_019486014.1

7. acetylornithine transaminase (ACOTA), EC 2.6.1.11
   N(2)-acetyl-L-ornithine + 2-Oxoglutarate <=> 2-acetamido-5-oxopentanoate + L-glutamate  (cytoplasm)
   Genes: 1214916.3.6030_7.peg

8. glutamate 5-kinase (GLU5K), EC 2.7.2.11
   ATP + L-glutamate => ADP + L-Glutamate 5-phosphate  (cytoplasm)
   Genes: 1214916.3.6748.peg

9. Glutamate-5-semialdehyde dehydrogenase, reversible (G5SDr), EC 1.2.1.41
   L-Glutamate 5-phosphate + H+ + NADPH <=> L-Glutamate 5-semialdehyde + NADP+ + phosphate  (cytoplasm)
   Genes: 1214916.3.6592.peg

10. L-Ornithine:2-oxo-acid aminotransferase (ORNOAAT)
   2-Oxocarboxylate + Ornithine <=> L-Glutamate 5-semialdehyde + H+ + L-2-Amino acid  (cytoplasm)
   Genes: WP_003138011.1

11. L-ornithine:2-oxoglutarate aminotransferase (ORNAT)
   2-Oxoglutarate + Ornithine <=> 3,4-Dihydro-2H-Pyrrole-2-carboxylate + L-glutamate + H2O + H+  (cytoplasm)
   Genes: WP_003138011.1

12. ornithine transacetylase (ORNTAC), EC 2.3.1.35
   N(2)-acetyl-L-ornithine + L-glutamate <=> N-acetyl-L-glutamate(2-) + Ornithine  (cytoplasm)
   Genes: 1214916.3.6288_17.peg or 1214916.3.6341_17.peg

13. acetylglutamate kinase (ACGK), EC 2.7.2.8
   N-acetyl-L-glutamate(2-) + ATP => N-acetyl-L-gamma-glutamyl phosphate(3-) + ADP  (cytoplasm)
   Genes: 1214916.3.4315_19_1.peg

14. L-Arginine:glycine amidinotransferase (ARGAMDTR)
   4-Aminobutanoate + L-arginine <=> 4-Guanidinobutanoate + Ornithine  (cytoplasm)
   Genes: WP_003090868.1 or B476_RS0111170

15. 4-Guanidinobutanoate amidinohydrolase (4GBTAH)
   4-Guanidinobutanoate + H2O <=> 4-Aminobutanoate + Urea  (cytoplasm)
   Genes: WP_019484389.1 or B476_RS0101165

16. urease (UREA), EC 3.5.1.5
   H2O + 2 H+ + Urea => CO2 + 2 Ammonium  (cytoplasm)
   Genes: (B476_RS0132615 and B476_RS0132600 and B476_RS0132610) or ((WP_019486055.1 or B476_RS0127025) and unknown genes and B476_RS0132595) or B476_RS0128930 or WP_003086694.1 or B476_RS0123700

17. ornithine cyclodeaminase (ORNCD), EC 4.3.1.12
   Ornithine => Ammonium + L-proline  (cytoplasm)
   Genes: 1214916.3.4938.peg or 1214916.3.521.peg

18. L-ProlineNADP+ 5-oxidoreductase (P5CRyr), EC 1.5.1.2
   NADP+ + L-proline <=> 1-Pyrroline-5-carboxylate + 2 H+ + NADPH  (cytoplasm)
   Genes: WP_003084546.1 or B476_RS0133200

19. L-ProlineNAD+ 5-Oxidoreductase (PRO1x), EC 1.5.1.2, 1.5.99.8
   NAD+ + L-proline => 1-Pyrroline-5-carboxylate + 2 H+ + NADH  (cytoplasm)
   Genes: B476_RS0133200 or WP_003084546.1

20. Proline Dehydrogenase (PROD2), EC 1.5.-.-, 1.5.99.8
   FAD + L-proline => 1-Pyrroline-5-carboxylate + FADH2 + H+  (cytoplasm)
   Genes: B476_RS0130165

21. proline racemase (PROLR), EC 5.1.1.4
   L-proline <=> D-proline  (cytoplasm)
   Genes: WP_015503271.1 or B476_RS0106830

22. ornithine transaminase (ORNTA), EC 2.6.1.13
   2-Oxoglutarate + Ornithine => L-Glutamate 5-semialdehyde + L-glutamate  (cytoplasm)
   Genes: WP_003138011.1

23. Adenosylmethionine Decarboxylase (ADMDC), EC 4.1.1.50
   S-Adenosyl-L-methionine + H+ => S-Adenosylmethioninamine + CO2  (cytoplasm)
   Genes: B476_RS0131070 or B476_RS0118840

24. allophanate hydrolase (ALPHNH), EC 3.5.1.54
   Allophanate + H2O + 3 H+ => 2 CO2 + 2 Ammonium  (cytoplasm)
   Genes: WP_019486064.1 or WP_003084819.1 or WP_019486065.1 or WP_019484654.1 or ((B476_RS0127235 or B476_RS0105900) and (B476_RS0105895 or B476_RS0127240))

25. amidase (AMID), EC 3.5.1.4
   4-Guanidinobutanamide + H2O => 4-Guanidinobutanoate + Ammonium  (cytoplasm)
   Genes: B476_RS0126980 or B476_RS0104350 or B476_RS0133795

26. amidase (AMID2), EC 3.5.1.4
   H2O + 2-Phenylacetamide => Ammonium + phenylacetate  (cytoplasm)
   Genes: B476_RS0104350 or B476_RS0133795 or B476_RS0126980

27. amidase (AMID4), EC 3.5.1.4
   Acetamide + H2O => Acetate + Ammonium  (cytoplasm)
   Genes: B476_RS0104350 or B476_RS0133795 or B476_RS0126980

28. amidase (AMID5), EC 3.5.1.4
   Acrylamide + H2O => acrylate + Ammonium  (cytoplasm)
   Genes: B476_RS0133795 or B476_RS0104350 or B476_RS0126980

29. Arginine deiminase (ARGDA), EC 3.5.3.6
   L-arginine + H2O => L-citrulline + Ammonium  (cytoplasm)
   Genes: B476_RS0121895 or WP_003096196.1 or B476_RS0121895 or WP_003096196.1

30. arginine decarboxylase (ARGDC), EC 4.1.1.19
   L-arginine + H+ => agmatinium(2+) + CO2  (cytoplasm)
   Genes: B476_RS0117730 or WP_003095365.1

31. Agmantine deiminase (AGMD), EC 3.5.3.12
   agmatinium(2+) + H2O => N-Carbamoylputrescine + Ammonium  (cytoplasm)
   Genes: WP_009315504.1 or B476_RS0123690 or B476_RS0128935 or WP_003459210.1

32. agmatinase (AGMT), EC 3.5.3.11
   agmatinium(2+) + H2O => Putrescine + Urea  (cytoplasm)
   Genes: WP_003109912.1 or WP_003104498.1

33. Spermidine:putrescine 4-aminobutyltransferase (PSCNABT)
   Putrescine + Spermidine <=> trimethylenediaminium + Homospermidine  (cytoplasm)
   Genes: WP_031632813.1 or WP_003114564.1

34. Putrescine:putrescine 4-aminobutyltransferase (ammonia-forming) (PTRCABT)
   2 Putrescine <=> Homospermidine + Ammonium  (cytoplasm)
   Genes: WP_031632813.1

35. Arginine racemase (ARGR)
   L-arginine <=> D-arginine  (cytoplasm)
   Genes: B476_RS0117640 or B476_RS0105545 or B476_RS0123965

36. Arginine succinyltransferase (AST), EC 2.3.1.109
   L-arginine + Succinyl-CoA => CoA + H+ + N2-Succinyl-L-arginine  (cytoplasm)
   Genes: WP_003110258.1 or B476_RS0135980

37. Succinylarginine dihydrolase (SADH), EC 2.6.1.69
   2 H2O + 2 H+ + N2-Succinyl-L-arginine => CO2 + 2 Ammonium + N2-Succinyl-L-ornithine  (cytoplasm)
   Genes: B476_RS0135990 or WP_003085956.1 or WP_003096196.1 or B476_RS0121895

38. Succinylornithine transaminase (SOTA), EC 2.6.1.81
   2-Oxoglutarate + N2-Succinyl-L-ornithine => L-glutamate + N2-Succinyl-L-glutamate 5-semialdehyde  (cytoplasm)
   Genes: B476_RS0135970

39. Succinylglutamic semialdehyde dehydrogenase (SGSAD), EC 1.2.1.71
   H2O + NAD+ + N2-Succinyl-L-glutamate 5-semialdehyde => 2 H+ + NADH + N2-Succinyl-L-glutamate  (cytoplasm)
   Genes: B476_RS0135985

40. Succinylglutamate desuccinylase (SGDS), EC 3.5.1.96
   H2O + N2-Succinyl-L-glutamate => L-glutamate + Succinate  (cytoplasm)
   Genes: WP_003085962.1 or B476_RS0136000 or B476_RS0136000 or WP_003085962.1

41. Carbamate kinase (CBMKr), EC 2.7.2.2
   ATP + CO2 + Ammonium <=> ADP + Carbamoyl phosphate + 2 H+  (cytoplasm)
   Genes: B476_RS0121905 or WP_003096199.1

42. N-acetylornithine carbamoyltransferase (ACOCT), EC 2.1.3.9
   N(2)-acetyl-L-ornithine + Carbamoyl phosphate => N-Acetyl-L-citrulline + phosphate  (cytoplasm)
   Genes: B476_RS0115860 or WP_019485376.1

43. Creatinine iminohydrolase (CRTNIH)
   creatinine + H2O + H+ <=> N-Methylhydantoin + Ammonium  (cytoplasm)
   Genes: B476_RS0126025 or WP_003110510.1 or B476_RS0111870

44. L-Erythro-4-Hydroxyglutamate:2-Oxoglutarate Aminotransferase (EHGLAT), EC 2.6.1.1
   2-Oxoglutarate + erythro-4-hydroxy-L-glutamate(1-) => 4-hydroxy-2-oxoglutarate(2-) + L-glutamate  (cytoplasm)
   Genes: WP_063869736.1 or B476_RS37875 or WP_019485986.1 or B476_RS0110485 or B476_RS0135845 or WP_003135629.1 or B476_RS0109750

45. 2-dehydro-3-deoxy-phosphogluconate aldolase (DDPGA), EC 4.1.2.14
   4-hydroxy-2-oxoglutarate(2-) <=> glyoxylate + Pyruvate  (cytoplasm)
   Genes: ((B476_RS0125805 or B476_RS0129795) and (B476_RS0125805 or B476_RS0129795)) or B476_RS0125805 or B476_RS0129795

46. gamma-glutamyl-gamma aminobutyric acid dehydrogenase (GGGABADr), EC 1.2.1.-
   gamma-glutamyl-gamma-butyraldehyde + H2O + NADP+ <=> gamma-glutamyl-gamma aminobutyric acid + 2 H+ + NADPH  (cytoplasm)
   Genes: WP_003111187.1 or B476_RS0117995 or B476_RS0121305

47. Gamma-glutamyl-gamma aminobutyric acid dehydrogenase, NAD (GGGABARr), EC 1.2.1.-
   gamma-glutamyl-gamma-butyraldehyde + H2O + NAD+ <=> gamma-glutamyl-gamma aminobutyric acid + 2 H+ + NADH  (cytoplasm)
   Genes: B476_RS0121305 or B476_RS0117995 or WP_003111187.1

48. methylthioadenosine nucleosidase (MTAN), EC 3.2.2.16
   5-Methylthioadenosine + H2O => 5-Methylthio-D-ribose + Adenine  (cytoplasm)

49. 5-Methylthioribose-1-Phosphate Isomerase (MTRI), EC 5.3.1.23
   5-Methylthio-5-deoxy-D-ribose 1-phosphate <=> 5-Methylthio-5-deoxy-D-ribulose 1-phosphate  (cytoplasm)
   Genes: WP_003091449.1 or B476_RS0106730

50. 5-Methylthio-5-Deoxy-D-Ribulose 1-Phosphate Dehydratase (MDRPD), EC 4.2.1.109
   5-Methylthio-5-deoxy-D-ribulose 1-phosphate => 2,3-diketo-5-methylthio-1-phosphopentane + H2O  (cytoplasm)
   Genes: B476_RS0109900 or WP_019485005.1

51. Proline dehydrogenase (trans-4-Hydroxy-L-proline) (PROD3), EC 1.5.99.8
   trans-4-hydroxy-L-proline + FAD <=> L-1-Pyrroline-3-hydroxy-5-carboxylate + FADH2 + H+  (cytoplasm)
   Genes: B476_RS0130165